One subsystem of CS_bin_22_pep (JianfengLiu1/Biohydrogen_GEMs_iMeta), a genome-scale metabolic model of an organism or community that the file does not name: 17 reactions and 4 genes.
The model file names no subsystems; reactions are grouped by the subsystem or pathway that their identifiers have in BiGG, VMH, KEGG or MetaCyc, so a group may be only a fragment of its pathway.

- Cytidine + DATP -> CMP + DADP + H+ in the cytosol. DATP:cytidine 5'-phosphotransferase (EC 2.7.1.48), encoded by CS_bin_22_GM000271.
- DATP + Uridine -> DADP + H+ + UMP in the cytosol. DATP:uridine 5'-phosphotransferase (EC 2.7.1.48), encoded by CS_bin_22_GM000271.
- DCMP + H2O + H+ -> DUMP + Ammonium in the cytosol. DCMP deaminase (EC 3.5.4.12), encoded by CS_bin_22_GM000024 or CS_bin_22_GM000100.
- DUMP + H+ + 5,10-Methylenetetrahydrofolate + NADPH -> DTMP + NADP+ + 5,6,7,8-Tetrahydrofolate in the cytosol. Thymidylate synthase (FAD dependent) (EC 2.1.1.148), no gene assigned.
- Cytidine + DCTP -> CMP + DCDP + H+ in the cytosol. DCTP:cytidine 5'-phosphotransferase (EC 2.7.1.48), encoded by CS_bin_22_GM000271.
- DCTP + Uridine -> DCDP + H+ + UMP in the cytosol. DCTP:uridine 5'-phosphotransferase (EC 2.7.1.48), encoded by CS_bin_22_GM000271.
- Cytidine + DGTP -> CMP + DGDP + H+ in the cytosol. DGTP:cytidine 5'-phosphotransferase (EC 2.7.1.48), encoded by CS_bin_22_GM000271.
- DGTP + Uridine -> DGDP + H+ + UMP in the cytosol. DGTP:uridine 5'-phosphotransferase (EC 2.7.1.48), encoded by CS_bin_22_GM000271.
- Cytidine + DTTP -> CMP + DTDP + H+ in the cytosol. DTTP:cytidine 5'-phosphotransferase (EC 2.7.1.48), encoded by CS_bin_22_GM000271.
- DTTP + Uridine -> DTDP + H+ + UMP in the cytosol. DTTP:uridine 5'-phosphotransferase (EC 2.7.1.48), encoded by CS_bin_22_GM000271.
- Cytidine + ITP -> CMP + H+ + IDP in the cytosol. ITP:cytidine 5'-phosphotransferase (EC 2.7.1.48), encoded by CS_bin_22_GM000271 or CS_bin_22_GM000573.
- Reduced FMN + UTP -> DUTP + FMN C17H19N4O9P + H2O in the cytosol. RNTR4_2, no gene assigned.
- Cytidine + DUTP <-> CMP + DUDP + H+ in the cytosol. DUTP:cytidine 5'-phosphotransferase (EC 2.7.1.48), encoded by CS_bin_22_GM000271.
- DUTP + Uridine -> DUDP + H+ + UMP in the cytosol. DUTP:uridine 5'-phosphotransferase (EC 2.7.1.48), encoded by CS_bin_22_GM000271.
- ITP + Uridine -> H+ + IDP + UMP in the cytosol. Uridine kinase (ITP:Uridine) (EC 2.7.1.48), encoded by CS_bin_22_GM000271 or CS_bin_22_GM000573.
- Cytidine + UTP -> CMP + H+ + UDP in the cytosol. UTP:cytidine 5'-phosphotransferase (EC 2.7.1.48), encoded by CS_bin_22_GM000271.
- Uridine + UTP -> H+ + UDP + UMP in the cytosol. UTP:uridine 5'-phosphotransferase (EC 2.7.1.48), encoded by CS_bin_22_GM000271.

Subsystem: Pyrimidine metabolism